A KEGG organism pathway
Organism: Carnobacterium antarcticum (Prokaryotes > Bacteria > Bacilli > Carnobacterium)
The steps and any description are KEGG's general ones. This genome's genes are matched to them by orthology.

[Reaction sequence 1]
1) beta-D-Glucose 6-phosphate => D-Glucono-1,5-lactone 6-phosphate. beta-D-Glucose 6-phosphate + NADP+ <=> D-Glucono-1,5-lactone 6-phosphate + NADPH + H+ (R02736, EC 1.1.1.363, 1.1.1.49). Catalysed by glucose-6-phosphate 1-dehydrogenase: NY10_699. Alternatively: beta-D-Glucose 6-phosphate + NAD+ <=> D-Glucono-1,5-lactone 6-phosphate + NADH + H+ (R10907, EC 1.1.1.363). Catalysed by glucose-6-phosphate 1-dehydrogenase: NY10_699.
2) D-Glucono-1,5-lactone 6-phosphate => 6-Phospho-D-gluconate. D-Glucono-1,5-lactone 6-phosphate + H2O <=> 6-Phospho-D-gluconate (R02035, EC 3.1.1.31). Catalysed by 6-phosphogluconolactonase: NY10_1109.
3) 6-Phospho-D-gluconate => D-Ribulose 5-phosphate. 6-Phospho-D-gluconate + NADP+ <=> D-Ribulose 5-phosphate + CO2 + NADPH + H+ (R01528, EC 1.1.1.44). Catalysed by 6-phosphogluconate dehydrogenase: NY10_1967, NY10_2368. Alternatively: 6-Phospho-D-gluconate + NAD+ <=> D-Ribulose 5-phosphate + CO2 + NADH + H+ (R10221, EC 1.1.1.343). Catalysed by 6-phosphogluconate dehydrogenase: NY10_1967, NY10_2368.
4) D-Ribulose 5-phosphate <=> D-Xylulose 5-phosphate (R01529, EC 5.1.3.1). Catalysed by ribulose-phosphate 3-epimerase: NY10_1533, NY10_327, NY10_892.
5) From the product of step 3: D-Ribulose 5-phosphate <=> D-Ribose 5-phosphate. D-Ribose 5-phosphate <=> D-Ribulose 5-phosphate (R01056, EC 5.3.1.6). Catalysed by ribose 5-phosphate isomerase A: NY10_1286; ribose 5-phosphate isomerase B: NY10_891.
6) D-Ribose 5-phosphate + D-Xylulose 5-phosphate <=> Sedoheptulose 7-phosphate + D-Glyceraldehyde 3-phosphate. Sedoheptulose 7-phosphate + D-Glyceraldehyde 3-phosphate <=> D-Ribose 5-phosphate + D-Xylulose 5-phosphate (R01641, EC 2.2.1.1). Catalysed by transketolase: NY10_520.
7) Sedoheptulose 7-phosphate + D-Glyceraldehyde 3-phosphate <=> D-Erythrose 4-phosphate + D-Fructose 6-phosphate (R08575, EC 2.2.1.2). Catalysed by transaldolase: NY10_895.
8) D-Erythrose 4-phosphate + D-Xylulose 5-phosphate <=> D-Fructose 6-phosphate + D-Glyceraldehyde 3-phosphate. D-Fructose 6-phosphate + D-Glyceraldehyde 3-phosphate <=> D-Erythrose 4-phosphate + D-Xylulose 5-phosphate (R01067, EC 2.2.1.1). Catalysed by transketolase: NY10_520.
9) D-Fructose 6-phosphate <=> alpha-D-Glucose 6-phosphate. alpha-D-Glucose 6-phosphate <=> D-Fructose 6-phosphate (R13199, EC 5.3.1.9). Catalysed by glucose-6-phosphate isomerase: NY10_2269.
10) alpha-D-Glucose 6-phosphate <=> beta-D-Glucose 6-phosphate (R02739, EC 5.3.1.9). Catalysed by glucose-6-phosphate isomerase: NY10_2269.

[Reaction sequence 2]
1) alpha-D-Glucose => alpha-D-Glucose 6-phosphate. ATP + alpha-D-Glucose <=> ADP + alpha-D-Glucose 6-phosphate (R01786, EC 2.7.1.2). Catalysed by glucokinase: NY10_685.
2) alpha-D-Glucose 6-phosphate <=> D-Fructose 6-phosphate. Reaction R13199 (NY10_2269), as in step 9 of reaction sequence 1.
3) D-Fructose 6-phosphate => D-Fructose 1,6-bisphosphate. ATP + D-Fructose 6-phosphate <=> ADP + D-Fructose 1,6-bisphosphate (R00756, EC 2.7.1.11). Catalysed by 6-phosphofructokinase 1: NY10_2085, NY10_360.
4) D-Fructose 1,6-bisphosphate <=> Glycerone phosphate + D-Glyceraldehyde 3-phosphate (R01068, EC 4.1.2.13). Catalysed by fructose-bisphosphate aldolase, class I: NY10_2249.
5) Glycerone phosphate <=> D-Glyceraldehyde 3-phosphate. D-Glyceraldehyde 3-phosphate <=> Glycerone phosphate (R01015, EC 5.3.1.1). Catalysed by triosephosphate isomerase (TIM): NY10_2168.
6) D-Glyceraldehyde 3-phosphate <=> 3-Phospho-D-glyceroyl phosphate. D-Glyceraldehyde 3-phosphate + Orthophosphate + NAD+ <=> 3-Phospho-D-glyceroyl phosphate + NADH + H+ (R01061, EC 1.2.1.12). Catalysed by glyceraldehyde 3-phosphate dehydrogenase (phosphorylating): NY10_1595, NY10_2166.
7) 3-Phospho-D-glyceroyl phosphate <=> 3-Phospho-D-glycerate. ATP + 3-Phospho-D-glycerate <=> ADP + 3-Phospho-D-glyceroyl phosphate (R01512, EC 2.7.2.3). Catalysed by phosphoglycerate kinase: NY10_2167.
8) 3-Phospho-D-glycerate <=> 2-Phospho-D-glycerate. 2-Phospho-D-glycerate <=> 3-Phospho-D-glycerate (R01518, EC 5.4.2.11, 5.4.2.12). Catalysed by 2,3-bisphosphoglycerate-dependent phosphoglycerate mutase: NY10_1255; 2,3-bisphosphoglycerate-independent phosphoglycerate mutase: NY10_2169.
9) 2-Phospho-D-glycerate <=> Phosphoenolpyruvate. 2-Phospho-D-glycerate <=> Phosphoenolpyruvate + H2O (R00658, EC 4.2.1.11). Catalysed by enolase 1/2/3: NY10_2170.
10) Phosphoenolpyruvate => Pyruvate. ATP + Pyruvate <=> ADP + Phosphoenolpyruvate (R00200, EC 2.7.1.40). Catalysed by pyruvate kinase: NY10_361.

[Reaction sequence 3]
1) Glycine + Lipoylprotein <=> [Protein]-S8-aminomethyldihydrolipoyllysine + CO2 (R03425, EC 1.4.4.2). Catalysed by glycine cleavage system P protein (glycine dehydrogenase) subunit 1: NY10_1164; glycine cleavage system P protein (glycine dehydrogenase) subunit 2: NY10_1163.
2) [Protein]-S8-aminomethyldihydrolipoyllysine + Tetrahydrofolate <=> Dihydrolipoylprotein + 5,10-Methylenetetrahydrofolate + Ammonia (R04125, EC 2.1.2.10). Catalysed by glycine cleavage system T protein (aminomethyltransferase): NY10_1166.
3) Dihydrolipoylprotein => Lipoylprotein. Dihydrolipoylprotein + NAD+ <=> Lipoylprotein + NADH + H+ (R03815, EC 1.8.1.4). Catalysed by dihydrolipoyl dehydrogenase: NY10_1475, NY10_265, NY10_767.
4) From the substrate of step 2: Glycine + Tetrahydrofolate => Ammonia + 5,10-Methylenetetrahydrofolate. Glycine + Tetrahydrofolate + NAD+ <=> 5,10-Methylenetetrahydrofolate + Ammonia + CO2 + NADH + H+ (R01221, EC 1.4.1.27). Catalysed by glycine cleavage system P protein (glycine dehydrogenase) subunit 1: NY10_1164; glycine cleavage system P protein (glycine dehydrogenase) subunit 2: NY10_1163; dihydrolipoyl dehydrogenase: NY10_1475, NY10_265, NY10_767; glycine cleavage system T protein (aminomethyltransferase): NY10_1166; glycine cleavage system H protein: NY10_1165, NY10_2199.

[Reaction sequence 4]
1) L-Serine => O-Acetyl-L-serine. L-Serine + Acetyl-CoA <=> O-Acetyl-L-serine + CoA (R00586, EC 2.3.1.30). Catalysed by serine O-acetyltransferase: NY10_1709.
2) O-Acetyl-L-serine + Hydrogen sulfide => L-Cysteine. O-Acetyl-L-serine + Hydrogen sulfide <=> L-Cysteine + Acetate (R00897, EC 2.5.1.47). Catalysed by cysteine synthase: NY10_1407, NY10_1885.

[Reaction sequence 5]
1) Acetyl-CoA <=> Acetyl phosphate. Acetyl-CoA + Orthophosphate <=> CoA + Acetyl phosphate (R00230, EC 2.3.1.8). Catalysed by phosphate acetyltransferase: NY10_1314.
2) Acetyl phosphate <=> Acetate. ATP + Acetate <=> ADP + Acetyl phosphate (R00315, EC 2.7.2.1). Catalysed by acetate kinase: NY10_225.

[Reaction sequence 6 (genes listed for only part of it)]
1) 3-Phospho-D-glycerate => 3-Phosphonooxypyruvate. 3-Phospho-D-glycerate + NAD+ <=> 3-Phosphonooxypyruvate + NADH + H+ (R01513, EC 1.1.1.95). Catalysed by D-3-phosphoglycerate dehydrogenase / 2-oxoglutarate reductase: NY10_2174.
2) 3-Phosphonooxypyruvate => O-Phospho-L-serine. O-Phospho-L-serine + 2-Oxoglutarate <=> 3-Phosphonooxypyruvate + L-Glutamate (R04173, EC 2.6.1.52). Catalysed by phosphoserine aminotransferase: NY10_2173.
3) O-Phospho-L-serine => L-Serine. Reaction R00582. No gene is listed for this step.

[Further reactions]
- Acetyl-CoA => Malonyl-CoA. ATP + Acetyl-CoA + HCO3- <=> ADP + Orthophosphate + Malonyl-CoA (R00742, EC 6.4.1.2). Catalysed by acetyl-CoA carboxylase, biotin carboxylase subunit: NY10_479; acetyl-CoA carboxylase carboxyl transferase subunit alpha: NY10_481; acetyl-CoA carboxylase carboxyl transferase subunit beta: NY10_480; acetyl-CoA carboxylase biotin carboxyl carrier protein: NY10_477.
- Crotonoyl-CoA <=> (S)-3-Hydroxybutanoyl-CoA. (S)-3-Hydroxybutanoyl-CoA <=> Crotonoyl-CoA + H2O (R03026, EC 4.2.1.150). Catalysed by short-chain-enoyl-CoA hydratase: NY10_1483.
- Acetoacetyl-CoA <=> Acetyl-CoA. 2 Acetyl-CoA <=> CoA + Acetoacetyl-CoA (R00238, EC 2.3.1.9). Catalysed by acetyl-CoA C-acetyltransferase: NY10_1375, NY10_1486.
- D-Erythrose 4-phosphate + Glycerone phosphate => Sedoheptulose 1,7-bisphosphate. Sedoheptulose 1,7-bisphosphate <=> Glycerone phosphate + D-Erythrose 4-phosphate (R01829, EC 4.1.2.13). Catalysed by fructose-bisphosphate aldolase, class I: NY10_2249.
- Pyruvate => Phosphoenolpyruvate. ATP + Pyruvate + Orthophosphate <=> AMP + Phosphoenolpyruvate + Diphosphate (R00206, EC 2.7.9.1). Catalysed by pyruvate, orthophosphate dikinase: NY10_1492.
- Pyruvate => Oxaloacetate. ATP + Pyruvate + HCO3- <=> ADP + Orthophosphate + Oxaloacetate (R00344, EC 6.4.1.1). Catalysed by pyruvate carboxylase: NY10_272.
- Hydrogen peroxide => Oxygen. 2 Hydrogen peroxide <=> Oxygen + 2 H2O (R00009, EC 1.11.1.6). Catalysed by catalase: NY10_1623.
- Glycine => L-Serine. 5,10-Methylenetetrahydrofolate + Glycine + H2O <=> Tetrahydrofolate + L-Serine (R00945, EC 2.1.2.1). Catalysed by glycine hydroxymethyltransferase: NY10_1087.
- Formate + Tetrahydrofolate => 10-Formyltetrahydrofolate. Tetrahydrofolate + Formate + ATP <=> ADP + Orthophosphate + 10-Formyltetrahydrofolate (R00943, EC 6.3.4.3). Catalysed by formate--tetrahydrofolate ligase: NY10_664.
- 10-Formyltetrahydrofolate => 5,10-Methenyltetrahydrofolate. 5,10-Methenyltetrahydrofolate + H2O <=> 10-Formyltetrahydrofolate + H+ (R01655, EC 3.5.4.9). Catalysed by methylenetetrahydrofolate dehydrogenase (NADP+) / methenyltetrahydrofolate cyclohydrolase: NY10_2359.
- 5,10-Methenyltetrahydrofolate => 5,10-Methylenetetrahydrofolate. 5,10-Methylenetetrahydrofolate + NADP+ <=> 5,10-Methenyltetrahydrofolate + NADPH (R01220, EC 1.5.1.5). Catalysed by methylenetetrahydrofolate dehydrogenase (NADP+) / methenyltetrahydrofolate cyclohydrolase: NY10_2359.
- 2-Dehydro-3-deoxy-D-gluconate => 2-Dehydro-3-deoxy-6-phospho-D-gluconate. ATP + 2-Dehydro-3-deoxy-D-gluconate <=> ADP + 2-Dehydro-3-deoxy-6-phospho-D-gluconate (R01541, EC 2.7.1.45). Catalysed by 2-dehydro-3-deoxygluconokinase: NY10_1512.
- Oxaloacetate => Phosphoenolpyruvate. ATP + Oxaloacetate <=> ADP + Phosphoenolpyruvate + CO2 (R00341, EC 4.1.1.49). Catalysed by phosphoenolpyruvate carboxykinase (ATP): NY10_728.
- D-Ribose 5-phosphate <=> 5-Phospho-alpha-D-ribose 1-diphosphate. ATP + D-Ribose 5-phosphate <=> AMP + 5-Phospho-alpha-D-ribose 1-diphosphate (R01049, EC 2.7.6.1). Catalysed by ribose-phosphate pyrophosphokinase: NY10_1854.
- Pyruvate => Acetyl-CoA. Pyruvate + CoA + NAD+ <=> Acetyl-CoA + CO2 + NADH + H+ (R00209, EC 1.2.1.104). Catalysed by pyruvate dehydrogenase E1 component subunit alpha: NY10_1478, NY10_262; pyruvate dehydrogenase E1 component subunit beta: NY10_1477, NY10_263; dihydrolipoyl dehydrogenase: NY10_1475, NY10_265, NY10_767; pyruvate dehydrogenase E2 component (dihydrolipoyllysine-residue acetyltransferase): NY10_1476, NY10_264.
- Crotonoyl-CoA => Butanoyl-CoA. Butanoyl-CoA + NAD+ <=> Crotonoyl-CoA + NADH + H+ (R01171, EC 1.3.1.44). Catalysed by enoyl-[acyl-carrier protein] reductase / trans-2-enoyl-CoA reductase (NAD+): NY10_1787.
- (S)-3-Hydroxybutanoyl-CoA <=> Acetoacetyl-CoA. (S)-3-Hydroxybutanoyl-CoA + NADP+ <=> Acetoacetyl-CoA + NADPH + H+ (R01976, EC 1.1.1.157). Catalysed by 3-hydroxybutyryl-CoA dehydrogenase: NY10_1484.
- 2-Oxoglutarate => Succinyl-CoA. 2-Oxoglutarate + CoA + NAD+ <=> Succinyl-CoA + CO2 + NADH + H+ (R08549, EC 1.2.1.105). Catalysed by dihydrolipoyl dehydrogenase: NY10_1475, NY10_265, NY10_767.
- alpha-D-Glucose 6-phosphate <=> beta-D-Fructose 6-phosphate (R02740, EC 5.3.1.9). Catalysed by glucose-6-phosphate isomerase: NY10_2269.
- Ammonia => Carbamoyl phosphate. ATP + Ammonia + HCO3- <=> ADP + Carbamoyl phosphate + H2O (R00150, EC 2.7.2.2). Catalysed by carbamate kinase: NY10_818, NY10_830.
- D-Gluconic acid => 6-Phospho-D-gluconate. ATP + D-Gluconic acid <=> ADP + 6-Phospho-D-gluconate (R01737, EC 2.7.1.12). Catalysed by gluconokinase: NY10_1717.
- Formaldehyde => Formate. S-Formylglutathione + H2O <=> Formate + Glutathione (R00527, EC 3.1.2.12). Catalysed by S-formylglutathione hydrolase: NY10_1566.
- Formaldehyde => Formate. S-(Hydroxymethyl)glutathione + NAD+ <=> S-Formylglutathione + NADH + H+ (R06983, EC 1.1.1.284). Catalysed by S-(hydroxymethyl)glutathione dehydrogenase / alcohol dehydrogenase: NY10_1567.
- Links beta-D-Glucose and D-Glucono-1,5-lactone. beta-D-Glucose + NAD+ <=> D-Glucono-1,5-lactone + NADH + H+ (R01520, EC 1.1.1.47). Catalysed by glucose 1-dehydrogenase: NY10_2048.
- Links beta-D-Glucose and D-Glucono-1,5-lactone. beta-D-Glucose + NADP+ <=> D-Glucono-1,5-lactone + NADPH + H+ (R01521, EC 1.1.1.47). Catalysed by glucose 1-dehydrogenase: NY10_2048.

The pathway described above: Carbon metabolism - Carnobacterium antarcticum
KEGG pathway carc01200
Class: Pathway map

Carbon metabolism is the most basic aspect of life. This map presents an overall view of central carbon metabolism, where the number of carbons is shown for each compound denoted by a circle, excluding a cofactor (CoA, CoM, THF, or THMPT) that is replaced by an asterisk. The map contains carbon utilization pathways of glycolysis (map00010), pentose phosphate pathway (map00030), and citrate cycle (map00020), and six known carbon fixation pathways (map00710 and map00720) as well as some pathways of methane metabolism (map00680). The six carbon fixation pathways are: (1) reductive pentose phosphate cycle (Calvin cycle) in plants and cyanobacteria that perform oxygenic photosynthesis, (2) reductive citrate cycle in photosynthetic green sulfur bacteria and some chemolithoautotrophs, (3) 3-hydroxypropionate bi-cycle in photosynthetic green nonsulfur bacteria, two variants of 4-hydroxybutyrate pathways in Crenarchaeota called (4) hydroxypropionate-hydroxybutyrate cycle and (5) dicarboxylate-hydroxybutyrate cycle, and (6) reductive acetyl-CoA pathway in methanogenic bacteria.

[Modules complete in this genome]
- Cysteine biosynthesis, serine => cysteine (M00021)
- Glycolysis, core module involving three-carbon compounds (M00002)
- Pentose phosphate pathway (Pentose phosphate cycle) (M00004)
- PRPP biosynthesis, ribose-5P => PRPP (M00005)
- Pentose phosphate pathway, oxidative phase, glucose-6P => ribulose-5P (M00006)
- Glycolysis (Embden-Meyerhof pathway), glucose => pyruvate (M00001)
- Pentose phosphate pathway, non-oxidative phase, fructose-6P => ribose-5P (M00007)
- Glycine cleavage system (M00621)
- Phosphate acetyltransferase-acetate kinase pathway, acetyl-CoA => acetate (M00579)
- Pyruvate oxidation, pyruvate => acetyl-CoA (M00307)
